S26_minglc_871_04-11-2021 (andreas-wagner-uzh/community-assembly-2022): Riboflavin metabolism
Organism: an organism or community that the file does not name
4 reactions.
The model file names no subsystems; reactions are grouped by the subsystem or pathway that their identifiers have in BiGG, VMH, KEGG or MetaCyc, so a group may be only a fragment of its pathway.

1. CTP:riboflavin 5'-phosphotransferase (R08574)
   CTP + Riboflavin -> fmn + cdp  (cytosol)

2. GTP 7,8-8,9-dihydrolase (pyrophosphate-forming) (R00425)
   3 H2O + GTP -> PPi + for + 25drapp  (cytosol)

3. 2,5-Diamino-6-hydroxy-4-(5-phosphoribosylamino)-pyrimidine (R03459)
   H2O + 25drapp -> NH3 + 5apru  (cytosol)

4. Hydroquinone:oxygen oxidoreductase (R02363)
   O2 + 2 Quinol -> 2 H2O + 2 Chinone  (cytosol)